2-Oxocarboxylic acid metabolism - Palleronia sp. THAF1
KEGG pathway maru01210
Organism: Palleronia sp. THAF1 (Prokaryotes > Bacteria > Alphaproteobacteria > Palleronia)
Derived from the reference map by orthology, which does not show that the pathway is active here.
Class: Pathway map

Valine/isoleucine biosynthesis, pyruvate => valine / 2-oxobutanoate => isoleucine (module M00019, complete in this genome):
1) Pyruvate => (S)-2-Acetolactate. (S)-2-Acetolactate + CO2 <=> 2 Pyruvate (R00226, EC 2.2.1.6). Catalysed by acetolactate synthase I/II/III large subunit: ilvG (FIU81_05560), ilvI (FIU81_10485); acetolactate synthase I/III small subunit: ilvH (FIU81_10490).
2) (S)-2-Acetolactate <=> 3-Hydroxy-3-methyl-2-oxobutanoic acid (R05071, EC 1.1.1.86). Catalysed by ketol-acid reductoisomerase: ilvC (FIU81_02400).
3) 3-Hydroxy-3-methyl-2-oxobutanoic acid => (R)-2,3-Dihydroxy-3-methylbutanoate. (R)-2,3-Dihydroxy-3-methylbutanoate + NADP+ <=> 3-Hydroxy-3-methyl-2-oxobutanoic acid + NADPH + H+ (R04440, EC 1.1.1.86). Catalysed by ketol-acid reductoisomerase: ilvC.
* Alternative to steps 2-3: (S)-2-Acetolactate => (R)-2,3-Dihydroxy-3-methylbutanoate. (R)-2,3-Dihydroxy-3-methylbutanoate + NADP+ <=> (S)-2-Acetolactate + NADPH + H+ (R04439, EC 1.1.1.86). Catalysed by ketol-acid reductoisomerase: ilvC.
4) (R)-2,3-Dihydroxy-3-methylbutanoate => 3-Methyl-2-oxobutanoic acid. (R)-2,3-Dihydroxy-3-methylbutanoate <=> 3-Methyl-2-oxobutanoic acid + H2O (R04441, EC 4.2.1.9). Catalysed by dihydroxy-acid dehydratase: ilvD (FIU81_00105).
5) 3-Methyl-2-oxobutanoic acid <=> L-Valine. L-Valine + 2-Oxoglutarate <=> 3-Methyl-2-oxobutanoic acid + L-Glutamate (R01214, EC 2.6.1.42). Catalysed by branched-chain amino acid aminotransferase: ilvE1 (FIU81_04270), ilvE2 (FIU81_14990), ilvE3 (FIU81_15965).
6) New starting compound: 2-Oxobutanoate => (S)-2-Aceto-2-hydroxybutanoate. Pyruvate + 2-Oxobutanoate <=> (S)-2-Aceto-2-hydroxybutanoate + CO2 (R08648, EC 2.2.1.6). Catalysed by acetolactate synthase I/II/III large subunit: ilvG, ilvI; acetolactate synthase I/III small subunit: ilvH.
7) (S)-2-Aceto-2-hydroxybutanoate <=> (R)-3-Hydroxy-3-methyl-2-oxopentanoate (R05069, EC 1.1.1.86). Catalysed by ketol-acid reductoisomerase: ilvC.
8) (R)-3-Hydroxy-3-methyl-2-oxopentanoate => (R)-2,3-Dihydroxy-3-methylpentanoate. (R)-2,3-Dihydroxy-3-methylpentanoate + NADP+ <=> (R)-3-Hydroxy-3-methyl-2-oxopentanoate + NADPH + H+ (R05068, EC 1.1.1.86). Catalysed by ketol-acid reductoisomerase: ilvC.
9) (R)-2,3-Dihydroxy-3-methylpentanoate => (S)-3-Methyl-2-oxopentanoic acid. (R)-2,3-Dihydroxy-3-methylpentanoate <=> (S)-3-Methyl-2-oxopentanoic acid + H2O (R05070, EC 4.2.1.9). Catalysed by dihydroxy-acid dehydratase: ilvD.
10) (S)-3-Methyl-2-oxopentanoic acid <=> L-Isoleucine. L-Isoleucine + 2-Oxoglutarate <=> (S)-3-Methyl-2-oxopentanoic acid + L-Glutamate (R02199, EC 2.6.1.42). Catalysed by branched-chain amino acid aminotransferase: ilvE1, ilvE2, ilvE3.

Citrate cycle, first carbon oxidation, oxaloacetate => 2-oxoglutarate (module M00010, complete in this genome):
1) Oxaloacetate + Acetyl-CoA => Citrate. Citrate + CoA <=> Acetyl-CoA + H2O + Oxaloacetate (R00351, EC 2.3.3.1). Catalysed by citrate synthase: gltA1 (FIU81_06045).
2) Citrate => Isocitrate. Citrate <=> cis-Aconitate + H2O (R01325, EC 4.2.1.3). Catalysed by aconitate hydratase: acnA (FIU81_09975). Then: Isocitrate <=> cis-Aconitate + H2O (R01900, EC 4.2.1.3). Catalysed by aconitate hydratase: acnA. Alternatively: Citrate <=> Isocitrate (R01324, EC 4.2.1.3). Catalysed by aconitate hydratase: acnA.
3) Isocitrate => 2-Oxoglutarate. Isocitrate + NADP+ <=> Oxalosuccinate + NADPH + H+ (R01899, EC 1.1.1.42). Catalysed by isocitrate dehydrogenase: icd1 (FIU81_07665), icd2 (FIU81_07670). Then: Oxalosuccinate <=> 2-Oxoglutarate + CO2 (R00268, EC 1.1.1.42). Catalysed by isocitrate dehydrogenase: icd1, icd2. Alternatively: Isocitrate + NADP+ <=> 2-Oxoglutarate + CO2 + NADPH + H+ (R00267, EC 1.1.1.42). Catalysed by isocitrate dehydrogenase: icd1, icd2.

Ornithine biosynthesis, glutamate => ornithine (module M00028, complete in this genome):
1) L-Glutamate => N-Acetyl-L-glutamate. Acetyl-CoA + L-Glutamate <=> CoA + N-Acetyl-L-glutamate (R00259, EC 2.3.1.1). Catalysed by glutamate N-acetyltransferase / amino-acid N-acetyltransferase: argJ (FIU81_00165).
2) N-Acetyl-L-glutamate => N-Acetyl-L-glutamate 5-phosphate. ATP + N-Acetyl-L-glutamate <=> ADP + N-Acetyl-L-glutamate 5-phosphate (R02649, EC 2.7.2.8). Catalysed by acetylglutamate kinase: argB (FIU81_03175).
3) N-Acetyl-L-glutamate 5-phosphate => N-Acetyl-L-glutamate 5-semialdehyde. N-Acetyl-L-glutamate 5-semialdehyde + Orthophosphate + NADP+ <=> N-Acetyl-L-glutamate 5-phosphate + NADPH + H+ (R03443, EC 1.2.1.38). Catalysed by N-acetyl-gamma-glutamyl-phosphate reductase: argC (FIU81_05985).
4) N-Acetyl-L-glutamate 5-semialdehyde => N-Acetylornithine. N-Acetylornithine + 2-Oxoglutarate <=> N-Acetyl-L-glutamate 5-semialdehyde + L-Glutamate (R02283, EC 2.6.1.11). Catalysed by acetylornithine/N-succinyldiaminopimelate aminotransferase: argD (FIU81_04345).
5) N-Acetylornithine => L-Ornithine. N-Acetylornithine + H2O <=> Acetate + L-Ornithine (R00669, EC 3.5.1.16). Catalysed by acetylornithine deacetylase: argE (FIU81_12475). Alternatively: N-Acetylornithine + L-Glutamate <=> L-Ornithine + N-Acetyl-L-glutamate (R02282, EC 2.3.1.35). Catalysed by glutamate N-acetyltransferase / amino-acid N-acetyltransferase: argJ.

Leucine biosynthesis, 2-oxoisovalerate => 2-oxoisocaproate (module M00432, complete in this genome):
1) 3-Methyl-2-oxobutanoic acid + Acetyl-CoA => alpha-Isopropylmalate. alpha-Isopropylmalate + CoA <=> Acetyl-CoA + 3-Methyl-2-oxobutanoic acid + H2O (R01213, EC 2.3.3.13). Catalysed by 2-isopropylmalate synthase: leuA1 (FIU81_08375), leuA2 (FIU81_11005).
2) alpha-Isopropylmalate => (2R,3S)-3-Isopropylmalate. alpha-Isopropylmalate <=> 2-Isopropylmaleate + H2O (R03968, EC 4.2.1.33). Catalysed by 3-isopropylmalate/(R)-2-methylmalate dehydratase large subunit: leuC (FIU81_00385); 3-isopropylmalate/(R)-2-methylmalate dehydratase small subunit: leuD (FIU81_00380). Then: (2R,3S)-3-Isopropylmalate <=> 2-Isopropylmaleate + H2O (R04001, EC 4.2.1.33). Catalysed by 3-isopropylmalate/(R)-2-methylmalate dehydratase large subunit: leuC; 3-isopropylmalate/(R)-2-methylmalate dehydratase small subunit: leuD.
3) (2R,3S)-3-Isopropylmalate => 4-Methyl-2-oxopentanoate. (2R,3S)-3-Isopropylmalate + NAD+ <=> (2S)-2-Isopropyl-3-oxosuccinate + NADH + H+ (R04426, EC 1.1.1.85). Catalysed by 3-isopropylmalate dehydrogenase: leuB (FIU81_00365). Then: 4-Methyl-2-oxopentanoate + CO2 <=> (2S)-2-Isopropyl-3-oxosuccinate (R01652). Non-enzymatic.

Isoleucine biosynthesis, pyruvate => 2-oxobutanoate (module M00535, partly present):
1) Pyruvate => (R)-2-Methylmalate. Reaction R07399. No gene is listed for this step.
2) (R)-2-Methylmalate => 2-Methylmaleate. (R)-2-Methylmalate <=> 2-Methylmaleate + H2O (R03896, EC 4.2.1.35). Catalysed by 3-isopropylmalate/(R)-2-methylmalate dehydratase large subunit: leuC; 3-isopropylmalate/(R)-2-methylmalate dehydratase small subunit: leuD.
3) 2-Methylmaleate => D-erythro-3-Methylmalate. 2-Methylmaleate + H2O <=> D-erythro-3-Methylmalate (R03898, EC 4.2.1.35). Catalysed by 3-isopropylmalate/(R)-2-methylmalate dehydratase large subunit: leuC; 3-isopropylmalate/(R)-2-methylmalate dehydratase small subunit: leuD.
4) D-erythro-3-Methylmalate => 2-Oxobutanoate. 2-Oxobutanoate + CO2 + NADH + H+ <=> D-erythro-3-Methylmalate + NAD+ (R00994, EC 1.1.1.85). Catalysed by 3-isopropylmalate dehydrogenase: leuB.

Further reactions:
* L-Aspartate => 4-Phospho-L-aspartate. ATP + L-Aspartate <=> ADP + 4-Phospho-L-aspartate (R00480, EC 2.7.2.4). Catalysed by aspartate kinase: ask (FIU81_11915).
* 4-Phospho-L-aspartate => L-Aspartate 4-semialdehyde. L-Aspartate 4-semialdehyde + Orthophosphate + NADP+ <=> 4-Phospho-L-aspartate + NADPH + H+ (R02291, EC 1.2.1.11). Catalysed by aspartate-semialdehyde dehydrogenase: asd2 (FIU81_14845).
* Links 2-Oxoglutarate + L-Phenylalanine and L-Glutamate + Phenylpyruvate. L-Phenylalanine + 2-Oxoglutarate <=> Phenylpyruvate + L-Glutamate (R00694, EC 2.6.1.1). Catalysed by aspartate aminotransferase: FIU81_15925; aspartate aminotransferase: tyrB (FIU81_15345).
* Links 2-Oxoglutarate + L-Tyrosine and L-Glutamate + 3-(4-Hydroxyphenyl)pyruvate. L-Tyrosine + 2-Oxoglutarate <=> 3-(4-Hydroxyphenyl)pyruvate + L-Glutamate (R00734, EC 2.6.1.1). Catalysed by aspartate aminotransferase: FIU81_15925; aspartate aminotransferase: tyrB.
* 2-Oxoglutarate => Succinyl-CoA. 2-Oxoglutarate + CoA + NAD+ <=> Succinyl-CoA + CO2 + NADH + H+ (R08549, EC 1.2.1.105). Catalysed by 2-oxoglutarate dehydrogenase E1 component: sucA (FIU81_04055); dihydrolipoyl dehydrogenase: lpd3 (FIU81_04025), lpdA (FIU81_09700); 2-oxoglutarate dehydrogenase E2 component (dihydrolipoamide succinyltransferase): sucB (FIU81_04050).
* 2-Oxoadipate => Glutaryl-CoA. 2-Oxoadipate + CoA + NAD+ <=> Glutaryl-CoA + CO2 + NADH + H+ (R01933, EC 1.2.1.-). Catalysed by dihydrolipoyl dehydrogenase: lpd3, lpdA; 2-oxoglutarate dehydrogenase E2 component (dihydrolipoamide succinyltransferase): sucB.
* Pyruvate => Acetyl-CoA. Pyruvate + CoA + NAD+ <=> Acetyl-CoA + CO2 + NADH + H+ (R00209, EC 1.2.1.104). Catalysed by pyruvate dehydrogenase E1 component: aceE (FIU81_09710); dihydrolipoyl dehydrogenase: lpd3, lpdA; pyruvate dehydrogenase E2 component (dihydrolipoyllysine-residue acetyltransferase): aceF (FIU81_09705).
* 3-Methyl-2-oxobutanoic acid => 2-Methylpropanoyl-CoA. 3-Methyl-2-oxobutanoic acid + CoA + NAD+ <=> 2-Methylpropanoyl-CoA + CO2 + NADH + H+ (R01210, EC 1.2.1.25). Catalysed by dihydrolipoyl dehydrogenase: lpd3, lpdA.
* 2-Oxobutanoate <=> (S)-2-Aminobutanoate. (S)-2-Aminobutanoate + 2-Oxoglutarate <=> 2-Oxobutanoate + L-Glutamate (R10991, EC 2.6.1.42). Catalysed by branched-chain amino acid aminotransferase: ilvE1, ilvE2, ilvE3.
* (S)-3-Methyl-2-oxopentanoic acid => (S)-2-Methylbutanoyl-CoA. (S)-3-Methyl-2-oxopentanoic acid + CoA + NAD+ <=> (S)-2-Methylbutanoyl-CoA + CO2 + NADH + H+ (R03171, EC 1.2.1.25). Catalysed by dihydrolipoyl dehydrogenase: lpd3, lpdA.
* Oxaloacetate <=> L-Aspartate. L-Aspartate + 2-Oxoglutarate <=> Oxaloacetate + L-Glutamate (R00355, EC 2.6.1.1). Catalysed by aspartate aminotransferase: FIU81_15925; aspartate aminotransferase: tyrB.
* alpha-Isopropylmalate => (2R,3S)-3-Isopropylmalate. (2R,3S)-3-Isopropylmalate <=> alpha-Isopropylmalate (R10170, EC 4.2.1.33). Catalysed by 3-isopropylmalate/(R)-2-methylmalate dehydratase large subunit: leuC; 3-isopropylmalate/(R)-2-methylmalate dehydratase small subunit: leuD.
* (2R,3S)-3-Isopropylmalate => 4-Methyl-2-oxopentanoate. (2R,3S)-3-Isopropylmalate + NAD+ <=> 4-Methyl-2-oxopentanoate + CO2 + NADH + H+ (R10052, EC 1.1.1.85). Catalysed by 3-isopropylmalate dehydrogenase: leuB.
* 4-Methyl-2-oxopentanoate <=> L-Leucine. L-Leucine + 2-Oxoglutarate <=> 4-Methyl-2-oxopentanoate + L-Glutamate (R01090, EC 2.6.1.42). Catalysed by branched-chain amino acid aminotransferase: ilvE1, ilvE2, ilvE3.
* 4-Methyl-2-oxopentanoate => 3-Methylbutanoyl-CoA. 4-Methyl-2-oxopentanoate + CoA + NAD+ <=> 3-Methylbutanoyl-CoA + CO2 + NADH + H+ (R01651, EC 1.2.1.25). Catalysed by dihydrolipoyl dehydrogenase: lpd3, lpdA.
* L-Alanine <=> Pyruvate. L-Alanine + Glyoxylate <=> Pyruvate + Glycine (R00369, EC 2.6.1.44). Catalysed by alanine-glyoxylate transaminase / serine-glyoxylate transaminase / serine-pyruvate transaminase: FIU81_10195.
* 2-(2'-Methylthio)ethylmalic acid <=> 3-(2'-Methylthio)ethylmalic acid (R08620, EC 4.2.1.170). Catalysed by 3-isopropylmalate/(R)-2-methylmalate dehydratase large subunit: leuC.
* Links 2-Oxo-5-methylthiopentanoic acid and Homomethionine. 2-Oxo-5-methylthiopentanoic acid + L-Amino acid <=> Homomethionine + 2-Oxo acid (R08622, EC 2.6.1.-). Catalysed by branched-chain amino acid aminotransferase: ilvE1, ilvE2, ilvE3.
* 2-(3'-Methylthio)propylmalic acid <=> 3-(3'-Methylthio)propylmalic acid (R08624, EC 4.2.1.170). Catalysed by 3-isopropylmalate/(R)-2-methylmalate dehydratase large subunit: leuC.
* Links 2-Oxo-6-methylthiohexanoic acid and Dihomomethionine. 2-Oxo-6-methylthiohexanoic acid + L-Amino acid <=> Dihomomethionine + 2-Oxo acid (R08626, EC 2.6.1.-). Catalysed by branched-chain amino acid aminotransferase: ilvE1, ilvE2, ilvE3.
* 2-(4'-Methylthio)butylmalic acid <=> 3-(4'-Methylthio)butylmalic acid (R08628, EC 4.2.1.170). Catalysed by 3-isopropylmalate/(R)-2-methylmalate dehydratase large subunit: leuC.
* 2-(5'-Methylthio)pentylmalic acid <=> 3-(5'-Methylthio)pentylmalic acid (R08634, EC 4.2.1.170). Catalysed by 3-isopropylmalate/(R)-2-methylmalate dehydratase large subunit: leuC.
* 2-(6'-Methylthio)hexylmalic acid <=> 3-(6'-Methylthio)hexylmalic acid (R08641, EC 4.2.1.170). Catalysed by 3-isopropylmalate/(R)-2-methylmalate dehydratase large subunit: leuC.
* 2-(7'-Methylthio)heptylmalic acid <=> 3-(7'-Methylthio)heptylmalic acid (R08645, EC 4.2.1.170). Catalysed by 3-isopropylmalate/(R)-2-methylmalate dehydratase large subunit: leuC.

Modules complete in this genome:
* Valine/isoleucine biosynthesis, pyruvate => valine / 2-oxobutanoate => isoleucine (M00019)
* Ornithine biosynthesis, glutamate => ornithine (M00028)
* Citrate cycle, first carbon oxidation, oxaloacetate => 2-oxoglutarate (M00010)
* Citrate cycle, second carbon oxidation, 2-oxoglutarate => oxaloacetate (M00011)
* Leucine biosynthesis, 2-oxoisovalerate => 2-oxoisocaproate (M00432)
* Pyruvate oxidation, pyruvate => acetyl-CoA (M00307)
